Valine, leucine, and isoleucine metabolism in Cellulosilyticum lentocellum DSM 5427
Subsystem of Cellulosilyticum lentocellum DSM 5427 (cgj-tang/MAMBO_MCMC_run), a genome-scale metabolic model of Cellulosilyticum lentocellum DSM 5427. It holds 17 reactions and 15 genes.
The model file names no subsystems; reactions are grouped by the subsystem or pathway that their identifiers have in BiGG, VMH, KEGG or MetaCyc, so a group may be only a fragment of its pathway.

1. (R)-2,3-Dihydroxy-3-methylpentanoate:NADP+ oxidoreductase, EC 1.1.1.86
   (R)-2,3-Dihydroxy-3-methylpentanoate + NADP+ <=> (R)-3-Hydroxy-3-methyl-2-oxopentanoate + H+ + NADPH  (cytosol)
   Genes: g.2732.peg.1558 or g.2732.peg.1558

2. (S)-2-Aceto-2-hydroxybutanoate isomerase, EC 1.1.1.86, 5.4.99.3
   (S)-2-Aceto-2-hydroxybutanoate <=> (R)-3-Hydroxy-3-methyl-2-oxopentanoate  (cytosol)
   Genes: g.2732.peg.1558 or g.2732.peg.1558

3. dihydroxy-acid dehydratase (2,3-dihydroxy-3-methylbutanoate), EC 4.2.1.9
   (R)-2,3-Dihydroxy-3-methylbutanoate => 3-methyl-2-oxobutanoate + H2O  (cytosol)
   Genes: g.2732.peg.1738

4. 3-methyl-2-oxobutanoate synthase, EC 2.3.3.13, 4.1.3.12
   3-Carboxy-3-hydroxy-4-methylpentanoate + CoA + H+ <=> 3-methyl-2-oxobutanoate + Acetyl-CoA + H2O  (cytosol)
   Genes: g.2732.peg.2919 or g.2732.peg.1729 or g.2732.peg.1294

5. valine transaminase, EC 2.6.1.42
   2-Oxoglutarate + L-valine <=> 3-methyl-2-oxobutanoate + L-glutamate(1-)  (cytosol)
   Genes: g.2732.peg.1128

6. isoleucine transaminase, EC 2.6.1.42
   2-Oxoglutarate + L-isoleucine <=> 3-methyl-2-oxopentanoate + L-glutamate(1-)  (cytosol)
   Genes: g.2732.peg.1128

7. leucine transaminase, EC 2.6.1.6
   2-Oxoglutarate + L-leucine <=> 4-methyl-2-oxopentanoate + L-glutamate(1-)  (cytosol)
   Genes: g.2732.peg.1128

8. Dihydroxy-acid dehydratase (2,3-dihydroxy-3-methylpentanoate), EC 4.2.1.9
   (R)-2,3-Dihydroxy-3-methylpentanoate => 3-methyl-2-oxopentanoate + H2O  (cytosol)
   Genes: g.2732.peg.1738

9. 3-isopropylmalate dehydrogenase (EC 1.1.1.85)
   3-Carboxy-2-hydroxy-4-methylpentanoate + NAD+ <=> 3-Carboxy-4-methyl-2-oxopentanoate + H+ + NADH  (cytosol)
   Genes: g.2732.peg.1323 or g.2732.peg.1996 or g.2732.peg.1996 or g.2732.peg.1323

10. 2-Oxo-4-methyl-3-carboxypentanoate decarboxylation, EC 1.1.1.85
   3-Carboxy-4-methyl-2-oxopentanoate + H+ => 4-methyl-2-oxopentanoate + CO2  (cytosol)
   Genes: g.2732.peg.1323 or g.2732.peg.1996

11. 3-isopropylmalate dehydratase, EC 4.2.1.33
   3-Carboxy-2-hydroxy-4-methylpentanoate <=> 2-Isopropylmaleate + H2O  (cytosol)
   Genes: g.2732.peg.1160 or g.2732.peg.1005 or g.2732.peg.1139 or (g.2732.peg.1160 and (g.2732.peg.1139 or g.2732.peg.1005))

12. 2-isopropylmalate hydratase, EC 4.2.1.33
   2-Isopropylmaleate + H2O <=> 3-Carboxy-3-hydroxy-4-methylpentanoate  (cytosol)
   Genes: g.2732.peg.1160 or g.2732.peg.1139 or g.2732.peg.1005 or (g.2732.peg.1160 and (g.2732.peg.1139 or g.2732.peg.1005))

13. ketol-acid reductoisomerase (2,3-dihydroxy-3-methylbutanoate), EC 1.1.1.86
   (R)-2,3-Dihydroxy-3-methylbutanoate + NADP+ <=> (S)-2-Acetolactate + H+ + NADPH  (cytosol)
   Genes: g.2732.peg.1558 or g.2732.peg.1558

14. (S)-2-Acetolactate isomerase, EC 5.4.99.3, 1.1.1.86
   (S)-2-Acetolactate <=> 2-Oxo-3-hydroxyisovalerate  (cytosol)
   Genes: g.2732.peg.1558

15. ketol-acid reductoisomerase (2,3-dihydroxy-3-methylbutanoate), EC 1.1.1.86
   (R)-2,3-Dihydroxy-3-methylbutanoate + NADP+ <=> 2-Oxo-3-hydroxyisovalerate + H+ + NADPH  (cytosol)
   Genes: g.2732.peg.1558 or g.2732.peg.1558

16. L-threonine deaminase, EC 4.3.1.19
   L-threonine => 2-Oxobutanoate + Ammonium  (cytosol)
   Genes: g.2732.peg.1720

17. (S)-2-Aceto-2-hydroxybutanoate pyruvate-lyase (carboxylating), EC 2.2.1.6
   2-Oxobutanoate + Hydroxy ethyl Thiamin diphosphate <=> (S)-2-Aceto-2-hydroxybutanoate + Thiamine diphosphate  (cytosol)
   Genes: (g.2732.peg.1374 or g.2732.peg.1712) and g.2732.peg.1869